Mus musculus (BaloniLab/iMiceBrain): Blood group synthesis
Organism: Mus musculus
30 reactions and 10 genes.

1. UDP-GlcNAc:betaGal beta-1,3-N-acetylglucosaminyltransferase 5
   Galactosyl Glucosyl Ceramide + Uridine-5'-Diphosphate-N-Acetyl-Alpha-D-Glucosamine → H+ + Uridine Diphosphate + Lactotriaosylceramide  (Golgi)
   Genes: B3gnt5

2. Beta galactosyltransferase
   Uridine-5'-Diphosphate-D-Galactose + Lactotriaosylceramide → H+ + Uridine Diphosphate + D-Glucosylceramide  (Golgi)

3. ST3 beta-galactoside alpha-2,3-sialyltransferase 3
   D-Glucosylceramide + Cytidine-5'-Monophosphate-N-Acetyl-Beta-Neuraminate → H+ + Cytidine 5'-Monophosphate + (Gal)3 (Glc)1 (GlcNac)1 (Cer)1  (Golgi)
   Genes: St3gal3

4. Fucosyltransferase 3 (galactoside 3(4)-L-fucosyltransferase, Lewis blood group included) 1
   Guanosine-5'-Diphosphate-L-Fucose + (Gal)3 (Glc)1 (GlcNac)1 (Cer)1 → H+ + Iv3-A-Neu5Ac,Iii4-A-Fuc-Lc4Cer + GDP  (Golgi)

5. UDP-GlcNAc:betaGal beta-1,3-N-acetylglucosaminyltransferase 3, Golgi apparatus
   Uridine-5'-Diphosphate-D-Galactose + Lactotriaosylceramide → H+ + Uridine Diphosphate + Lactoneotetraosylceramide  (Golgi)
   Genes: B3gnt3

6. UDP-GlcNAc:betaGal beta-1,3-N-acetylglucosaminyltransferase 1
   Uridine-5'-Diphosphate-N-Acetyl-Alpha-D-Glucosamine + Lactoneotetraosylceramide → H+ + Uridine Diphosphate + N-Acetyl-D-Glucosaminyl-1,3-Beta-D-Galactosyl-1,4-N-Acetyl-Beta-D-Glucosaminyl-1,3-Beta-D-Galactosyl-1,4-Beta-D-Glucosylceramide  (Golgi)
   Genes: B3gnt2

7. UDP-GlcNAc:betaGal beta-1,3-N-acetylglucosaminyltransferase 3, Golgi apparatus
   Uridine-5'-Diphosphate-D-Galactose + N-Acetyl-D-Glucosaminyl-1,3-Beta-D-Galactosyl-1,4-N-Acetyl-Beta-D-Glucosaminyl-1,3-Beta-D-Galactosyl-1,4-Beta-D-Glucosylceramide → H+ + Uridine Diphosphate + Nlc6Cer  (Golgi)
   Genes: B3gnt3

8. UDP-GlcNAc:betaGal beta-1,3-N-acetylglucosaminyltransferase 1
   Uridine-5'-Diphosphate-N-Acetyl-Alpha-D-Glucosamine + Nlc6Cer → H+ + Uridine Diphosphate + Nlc7Cer  (Golgi)
   Genes: B3gnt2

9. UDP-GlcNAc:betaGal beta-1,3-N-acetylglucosaminyltransferase 3, Golgi apparatus
   Uridine-5'-Diphosphate-D-Galactose + Nlc7Cer → H+ + Uridine Diphosphate + Nlc8Cer  (Golgi)
   Genes: B3gnt3

10. Alpha-(1,3)-fucosyltransferase
   Nlc8Cer + Guanosine-5'-Diphosphate-L-Fucose → H+ + GDP + (Gal)4 (Glc)1 (GlcNac)3 (LFuc)1 (Cer)1  (Golgi)
   Genes: Fut9

11. Alpha-(1,3)-fucosyltransferase
   Guanosine-5'-Diphosphate-L-Fucose + (Gal)4 (Glc)1 (GlcNac)3 (LFuc)1 (Cer)1 → H+ + GDP + (Gal)4 (Glc)1 (GlcNac)3 (LFuc)2 (Cer)1  (Golgi)
   Genes: Fut9

12. Alpha-(1,3)-fucosyltransferase
   Guanosine-5'-Diphosphate-L-Fucose + (Gal)4 (Glc)1 (GlcNac)3 (LFuc)2 (Cer)1 → H+ + (Gal)4 (Glc)1 (GlcNac)3 (LFuc)3 (Cer)1 + GDP  (Golgi)
   Genes: Fut9

13. Galactoside 2-alpha-L-fucosyltransferase 1
   Nlc6Cer + Guanosine-5'-Diphosphate-L-Fucose → H+ + Vi2Fuc-Nlc6 + GDP  (Golgi)
   Genes: Fut1

14. Alpha-(1,3)-fucosyltransferase
   Vi2Fuc-Nlc6 + Guanosine-5'-Diphosphate-L-Fucose → H+ + GDP + (Gal)3 (Glc)1 (GlcNac)2 (LFuc)2 (Cer)1  (Golgi)
   Genes: Fut9

15. Alpha-(1,3)-fucosyltransferase
   Guanosine-5'-Diphosphate-L-Fucose + (Gal)3 (Glc)1 (GlcNac)2 (LFuc)2 (Cer)1 → H+ + (Gal)3 (Glc)1 (GlcNac)2 (LFuc)3 (Cer)1 + GDP  (Golgi)
   Genes: Fut9

16. Alpha-(1,3)-fucosyltransferase
   Nlc6Cer + Guanosine-5'-Diphosphate-L-Fucose → H+ + GDP + V3Fuc-Nlc6Cer  (Golgi)
   Genes: Fut9

17. Alpha-(1,3)-fucosyltransferase
   Guanosine-5'-Diphosphate-L-Fucose + V3Fuc-Nlc6Cer → H+ + V3Fuc,Iii3Fuc-Nlc6Cer + GDP  (Golgi)
   Genes: Fut9

18. Alpha-(1,3)-fucosyltransferase
   Nlc6Cer + Guanosine-5'-Diphosphate-L-Fucose → H+ + Iii3Fuc-Nlc6Cer + GDP  (Golgi)
   Genes: Fut9

19. N-acetyllactosaminide beta-1,6-N-acetylglucosaminyl-transferase
   Uridine-5'-Diphosphate-N-Acetyl-Alpha-D-Glucosamine + Nlc6Cer → H+ + Uridine Diphosphate + (Gal)3 (Glc)1 (Glcnac)3 (Cer)1  (Golgi)
   Genes: Gcnt2

20. UDP-GlcNAc:betaGal beta-1,3-N-acetylglucosaminyltransferase 3, Golgi apparatus
   Uridine-5'-Diphosphate-D-Galactose + (Gal)3 (Glc)1 (Glcnac)3 (Cer)1 → H+ + Uridine Diphosphate + I-Antigen  (Golgi)
   Genes: B3gnt3

21. Galactoside 2-alpha-L-fucosyltransferase 1
   I-Antigen + 2 Guanosine-5'-Diphosphate-L-Fucose → 2 H+ + (Gal)4 (Glc)1 (GlcNac)3 (LFuc)2 (Cer)1 + 2 GDP  (Golgi)
   Genes: Fut1

22. ABO blood group (transferase A, alpha 1-3-N-acetylgalactosaminyltransferase; transferase B, alpha 1-3-galactosyltransferase)
   2 Uridine-5'-Diphosphate-D-Galactose + (Gal)4 (Glc)1 (GlcNac)3 (LFuc)2 (Cer)1 → 2 H+ + 2 Uridine Diphosphate + (Gal)6 (Glc)1 (GlcNac)3 (LFuc)2 (Cer)1  (Golgi)
   Genes: Abo

23. Type 2 lactosamine alpha-2,3-sialyltransferase
   Nlc6Cer + Cytidine-5'-Monophosphate-N-Acetyl-Beta-Neuraminate → H+ + Vi3Neuac-Nlc6Cer + Cytidine 5'-Monophosphate  (Golgi)
   Genes: St3gal6

24. Galactoside 2-alpha-L-fucosyltransferase 1
   Lactoneotetraosylceramide + Guanosine-5'-Diphosphate-L-Fucose → H+ + Type Iih Glycolipid + GDP  (Golgi)
   Genes: Fut1

25. Alpha-(1,3)-fucosyltransferase
   Type Iih Glycolipid + Guanosine-5'-Diphosphate-L-Fucose → H+ + Ley Glycolipid + GDP  (Golgi)
   Genes: Fut9

26. HMR 8287
   Type Iih Glycolipid + Guanosine-5'-Diphosphate-L-Fucose → Lea Glycolipid + GDP  (Golgi)
   Genes: Fut9

27. Alpha-(1,3)-fucosyltransferase
   Lactoneotetraosylceramide + Guanosine-5'-Diphosphate-L-Fucose → H+ + Lacto-N-Fucopentaosyl Iii Ceramide + GDP  (Golgi)
   Genes: Fut9

28. Type 2 lactosamine alpha-2,3-sialyltransferase, EC 2.4.99.10
   Lactoneotetraosylceramide + Cytidine-5'-Monophosphate-N-Acetyl-Beta-Neuraminate → H+ + Cytidine 5'-Monophosphate + Alpha-N-Acetylneuraminyl-2,3-Beta-D-Galactosyl-1,4-N-Acetyl-Beta-D-Glucosaminyl-1,3-Beta-D-Galactosyl-1,4-D-Glucosylceramide  (Golgi)
   Genes: St3gal6

29. Alpha-(1,3)-fucosyltransferase
   Guanosine-5'-Diphosphate-L-Fucose + Alpha-N-Acetylneuraminyl-2,3-Beta-D-Galactosyl-1,4-N-Acetyl-Beta-D-Glucosaminyl-1,3-Beta-D-Galactosyl-1,4-D-Glucosylceramide → H+ + Iv3-A-Neuac,Iii3-A-Fuc-Nlc4Cer + GDP  (Golgi)
   Genes: Fut9

30. Alpha-2,8-sialyltransferase 8E
   Cytidine-5'-Monophosphate-N-Acetyl-Beta-Neuraminate + Alpha-N-Acetylneuraminyl-2,3-Beta-D-Galactosyl-1,4-N-Acetyl-Beta-D-Glucosaminyl-1,3-Beta-D-Galactosyl-1,4-D-Glucosylceramide → H+ + 3',8'-LD1 + Cytidine 5'-Monophosphate  (Golgi)
   Genes: St8sia5

Genes: Abo, B3gnt2, B3gnt3, B3gnt5, Fut1, Fut9, Gcnt2, St3gal3, St3gal6, St8sia5